Generated by homology with MetaCyc database (JunGeng/Microbiota-D3): teichuronic acid biosynthesis (B. subtilis 168)
Organism: Coprococcus eutactus ATCC 27759
3 reactions and 3 genes.

reaction | equation | compartment | EC | gene rule | PMID
TRANS-RXN-322: teichuronic acid transporter | => | several | - | NQ536_RS05060 | -
UDP-N-ACETYLGLUCOSAMINE-4-EPIMERASE-RXN: UDP-N-acetylglucosamine C4-epimerase;UDP-N-acetylgalactosamine 4-epimerase;UDP-N-acetylglucosamine 4-epimerase;UDP-N-acetylglucosamine 4'-epimerase;UDP-N-acetyl-glucosamine 4-epimerase | UDP-N-acetyl-alpha-D-glucosamine <=> UDP-N-acetyl-alpha-D-galactosamine | system | 5.1.3.7 | galE | -
RXN-18065: UDP-GalNAc:alpha-D-GalNAc-diphosphoundecaprenol alpha-1,6-N-acetylgalactosaminyltransferase | UDP-N-acetyl-alpha-D-galactosamine + N-acetyl-alpha-D-galactosaminyldiphospho-ditrans,octacis-undecaprenol => N-acetyl-alpha-D-galactosaminyl-(1rarr6)-N-acetyl-alpha-D-galactosaminyl-diphospho-ditrans,octacis-undecaprenol + H+ + UDP | system | - | NQ536_RS03975 | -

Genes: NQ536_RS05060, NQ536_RS03975, galE